Transport in Prevotella micans DSM 21469 JCM 16134
Subsystem of AGORA2 Prevotella micans DSM 21469 JCM 16134, a genome-scale metabolic model of Prevotella micans DSM 21469 JCM 16134, version 2.01. It holds 6 reactions.
Reactions are grouped by the subsystem they have in other AGORA2 strains.

reaction | equation | compartment | EC | gene rule | PMID
Nicotinate Transport by Smct1, periplasmatic | Sodium [periplasm] + Nicotinate [periplasm] ⇌ Sodium [cytoplasm] + Nicotinate [cytoplasm] | several | - | - | -
Na+/Ca2+-K+ Antiport, periplasmatic | calcium(2+) [periplasm] + potassium [periplasm] + 4 Sodium [cytoplasm] ⇌ calcium(2+) [cytoplasm] + potassium [cytoplasm] + 4 Sodium [periplasm] | several | - | - | -
Transport of Spermidine , periplasmatic | Spermidine [periplasm] ⇌ Spermidine [cytoplasm] | several | - | - | -
L-Tyrosine Transport periplasmatic | L-tyrosine [periplasm] ⇌ L-tyrosine [cytoplasm] | several | - | - | -
Y+Lat2 Utilized Transport, periplasmatic | L-histidine [cytoplasm] + L-lysine [periplasm] ⇌ L-histidine [periplasm] + L-lysine [cytoplasm] | several | - | - | -
Major Facilitator (Mfs) Tcdb:2.A.1.44.1, periplasmatic | L-threonine [periplasm] ⇌ L-threonine [cytoplasm] | several | - | - | -